. (ModelSEED/MicrobiomeNotebooks): Phenylalanine, tyrosine and tryptophan biosynthesis
Organism: Slackia heliotrinireducens DSM 20476
22 reactions and 15 genes.
The model file names no subsystems; reactions are grouped by the subsystem or pathway that their identifiers have in BiGG, VMH, KEGG or MetaCyc, so a group may be only a fragment of its pathway.

1. L-arogenate:NADP+ oxidoreductase, EC 1.3.1.78, 1.3.1.79
   NADP + Pretyrosine → NADPH + CO2 + L-Tyrosine  (cytosol)
   Genes: LHPBBO_06790

2. ATP:shikimate 3-phosphotransferase, EC 2.7.1.71
   ATP + Shikimate → ADP + H+ + 3-phosphoshikimate  (cytosol)
   Genes: LHPBBO_07940 or LHPBBO_08555

3. Phosphoenolpyruvate:3-phosphoshikimate 5-O-(1-carboxyvinyl)-transferase, EC 2.5.1.19
   Phosphoenolpyruvate + 3-phosphoshikimate ⇌ Phosphate + 5-O--1-Carboxyvinyl-3-phosphoshikimate  (cytosol)
   Genes: LHPBBO_07040

4. 5-O-(1-Carboxyvinyl)-3-phosphoshikimate phosphate-lyase (chorismate-forming), EC 4.2.3.5
   5-O--1-Carboxyvinyl-3-phosphoshikimate → Phosphate + Chorismate  (cytosol)
   Genes: LHPBBO_06785 or LHPBBO_07945

5. Chorismate pyruvatemutase, EC 5.4.99.5
   Chorismate → Prephenate  (cytosol)
   Genes: LHPBBO_06780 or LHPBBO_06780

6. Prephenate:NAD+ oxidoreductase(decarboxylating), EC 1.3.1.12
   NAD + Prephenate → NADH + CO2 + p-hydroxyphenylpyruvate  (cytosol)
   Genes: LHPBBO_06790 or LHPBBO_07040

7. Prephenate:NADP+ oxidoreductase(decarboxylating), EC 1.3.1.13
   NADP + Prephenate → NADPH + CO2 + p-hydroxyphenylpyruvate  (cytosol)
   Genes: LHPBBO_06790

8. prephenate hydro-lyase (decarboxylating; phenylpyruvate-forming), EC 4.2.1.51, 4.2.1.91
   H+ + Prephenate → H2O + CO2 + Phenylpyruvate  (cytosol)
   Genes: LHPBBO_06780 or LHPBBO_06780

9. L-arogenate:2-oxoglutarate aminotransferase, EC 2.6.1.57, 2.6.1.78
   Oxaloacetate + Pretyrosine ⇌ L-Aspartate + Prephenate  (cytosol)
   Genes: LHPBBO_10920 or LHPBBO_12515 or LHPBBO_09185

10. chorismate pyruvate-lyase (amino-accepting; anthranilate-forming), EC 4.1.3.27
   NH3 + Chorismate → Anthranilate + H2O + Pyruvate + H+  (cytosol)

11. N-(5-Phospho-D-ribosyl)anthranilate:pyrophosphate phosphoribosyl-transferase, EC 2.4.2.18
   Anthranilate + PRPP → PPi + H+ + N-5-phosphoribosyl-anthranilate  (cytosol)

12. N-(5-Phospho-beta-D-ribosyl)anthranilate ketol-isomerase, EC 5.3.1.24
   N-5-phosphoribosyl-anthranilate → 1-(2-carboxyphenylamino)-1-deoxyribulose 5-phosphate  (cytosol)

13. 1-(2-Carboxyphenylamino)-1-deoxy-D-ribulose-5-phosphate carboxy-lyase(cyclizing), EC 4.1.1.48
   H+ + 1-(2-carboxyphenylamino)-1-deoxyribulose 5-phosphate → Indoleglycerol phosphate + H2O + CO2  (cytosol)

14. Shikimate:NADP+ 3-oxidoreductase, EC 1.1.1.25, 1.1.1.282
   NADP + Shikimate ⇌ NADPH + H+ + 3-Dehydroshikimate  (cytosol)
   Genes: LHPBBO_08575 or LHPBBO_08575

15. shikimate:NAD+ 3-oxidoreductase, EC 1.1.1.-, 1.1.1.282
   NAD + Shikimate ⇌ NADH + H+ + 3-Dehydroshikimate  (cytosol)
   Genes: LHPBBO_08575

16. L-quinate:NAD+ 3-oxidoreductase, EC 1.1.1.24, 1.1.1.282
   NAD + Quinate ⇌ NADH + H+ + 5-Dehydroquinate  (cytosol)
   Genes: LHPBBO_08575

17. 3-Dehydroquinate hydro-lyase, EC 4.2.1.10
   5-Dehydroquinate → H2O + 3-Dehydroshikimate  (cytosol)
   Genes: LHPBBO_08580

18. L-quinate:NADP+ 3-oxidoreductase, EC 1.1.1.282
   NADP + Quinate ⇌ NADPH + H+ + 5-Dehydroquinate  (cytosol)
   Genes: LHPBBO_08575

19. Phosphoenolpyruvate:D-erythrose-4-phosphate C-(1-carboxyvinyl)transferase (phosphate hydrolysing, 2-carboxy-2-oxoethyl-forming), EC 2.5.1.54, 4.1.2.15
   H2O + Phosphoenolpyruvate + D-Erythrose4-phosphate → Phosphate + DAHP  (cytosol)
   Genes: LHPBBO_06765

20. 2-Dehydro-3-deoxy-D-arabino-heptonate 7-phosphate phosphate-lyase (cyclyzing), EC 4.2.3.4
   DAHP → Phosphate + 5-Dehydroquinate  (cytosol)
   Genes: LHPBBO_06760

21. L-arogenate:NAD+ oxidoreductase, EC 1.3.1.43, 1.3.1.79
   NAD + Pretyrosine → NADH + CO2 + L-Tyrosine  (cytosol)
   Genes: LHPBBO_06790

22. 2-oxopropanal:D-fructose 1,6-bisphosphate glycerone-phosphotransferase, EC 2.2.1.11
   D-fructose-1,6-bisphosphate + 2-Oxopropanal ⇌ Glyceraldehyde3-phosphate + 6-deoxy-5-ketofructose 1-phosphate  (cytosol)
   Genes: LHPBBO_02015

Genes: LHPBBO_06790, LHPBBO_07940, LHPBBO_08555, LHPBBO_07040, LHPBBO_06760, LHPBBO_06780, LHPBBO_08575, LHPBBO_06785, LHPBBO_07945, LHPBBO_10920, LHPBBO_12515, LHPBBO_09185, LHPBBO_08580, LHPBBO_06765, LHPBBO_02015